Bacterial chemotaxis - Bacillus amyloliquefaciens TA208
KEGG pathway baz02030
Organism: Bacillus amyloliquefaciens TA208 (Prokaryotes > Bacteria > Bacilli > Bacillus)
Derived from the reference map by orthology, which does not show that the pathway is active here.
Class: Cellular Processes > Cell motility

Chemotaxis is the process by which cells sense chemical gradients in their environment and then move towards more favorable conditions. In chemotaxis, events at the receptors control autophosphorylation of the CheA histidine kinase, and the phosphohistidine is the substrate for the response regulator CheY, which catalyzes the transfer of the phosphoryl group to a conserved aspartate. The resulting CheY-P can interact with the switch mechanism in the motor. This interaction causes a change in behavior, such as in direction or speed of rotation of flagella.

## Interactions and regulation (reference wiring, genes placed by orthology)
cheA activates cheY/ccdB, cheB and cheV by phosphorylation.
cheB activates and inhibits tlpB group (tlpB, mcpA, tlpA, mcpB, mcpC) by demethylation.
tlpB group activates the complex of cheW + cheA.
cheY/ccdB acts indirectly on the complex of fliY + fliM + fliG.
cheY/ccdB dissociates from cheC.
cheC binds cheD.
cheD activates tlpB group.
The complex of fliY + fliM + fliG acts indirectly on the complex of motA/motP + motB/motS.
cheR activates and inhibits tlpB group by methylation.
fliY inhibits cheY/ccdB by dephosphorylation.
D-Ribose activates rbsB.

## Genes
tlpB (BAMTA208_15500): methyl-accepting chemotaxis protein [K03406]
mcpA (BAMTA208_15505): methyl-accepting chemotaxis protein [K03406]
tlpA (BAMTA208_15510): methyl-accepting chemotaxis protein [K03406]
mcpB (BAMTA208_15515): methyl-accepting chemotaxis protein [K03406]
mcpC (BAMTA208_10175): methyl-accepting chemotaxis protein [K03406]
rbsB (BAMTA208_18220): ribose ABC transporter (ribose-binding lipoprotein) [K10439]
cheA (BAMTA208_08925): chemotactic two-component sensor histidine kinase [K03407; EC 2.7.13.3]
cheW (BAMTA208_08920): modulation of CheA activity in response to attractants (chemotaxis) [K03408]
cheY (BAMTA208_08975): regulator of chemotaxis and motility [K03413]
ccdB (BAMTA208_08115): CcdB [K03413]
cheC (BAMTA208_08915): signal terminating phosphatase of CheR-mediated methylation of methyl-accepting chemotaxis proteins (MCPs) [K03410]
cheB (BAMTA208_08930): chemotaxis-specific methylesterase [K03412; EC 3.1.1.61, 3.5.1.44]
cheV (BAMTA208_10135): coupling protein and response regulator for CheA activity in response to attractants (chemotaxis) [K03415]
cheD (BAMTA208_08910): sequence specific deamidase required for methylation of methyl-accepting chemotaxis proteins (MCPs) by CheR [K03411; EC 3.5.1.44]
cheR (BAMTA208_05605): methyl-accepting chemotaxis proteins (MCPs) methyltransferase [K00575; EC 2.1.1.80]
fliG (BAMTA208_09035): flagellar motor switch protein G [K02410]
fliM (BAMTA208_08985): flagellar motor switch protein FliM [K02416]
fliY (BAMTA208_08980): flagellar motor switch protein [K02417]
motA (BAMTA208_10300): flagellar motor protein MotA [K02556]
motP (BAMTA208_14625): flagellar motor protein MotP [K02556]
motB (BAMTA208_10305): flagellar motor protein MotB [K02557]
motS (BAMTA208_14620): flagellar motor protein MotS [K02557]
